Cardiolipin Biosynthesis CL(18:2(9Z,12Z)/22:6(4Z,7Z,10Z,13Z,16Z,19Z)/20:4(5Z,8Z,11Z,14Z)/22:6(4Z,7Z,10Z,13Z,16Z,19Z)) (SMP0079740, PW080756)

Organism: Bos taurus
Category: Metabolite Pathway / Metabolic
Propagated by homology from SMP0029542

Reactions and transport:
1. NADH + Dihydroxyacetone phosphate + Hydrogen Ion => NAD + Glycerol 3-phosphate; catalysed by Glycerol-3-phosphate dehydrogenase [NAD(+)], cytoplasmic (GPD1)
2. Linoleoyl-CoA + Glycerol 3-phosphate => Coenzyme A + LPA(18:2(9Z,12Z)/0:0); catalysed by Dihydroxyacetone phosphate acyltransferase (GNPAT)
3. Docosahexaenoyl-CoA + LPA(18:2(9Z,12Z)/0:0) => Coenzyme A + PA(18:2(9Z,12Z)/22:6(4Z,7Z,10Z,13Z,16Z,19Z)); catalysed by 1-acyl-sn-glycerol-3-phosphate acyltransferase delta (AGPAT4)
4. Transport: PA(18:2(9Z,12Z)/22:6(4Z,7Z,10Z,13Z,16Z,19Z)) [Mitochondrial Outer Membrane] => PA(18:2(9Z,12Z)/22:6(4Z,7Z,10Z,13Z,16Z,19Z)) [Mitochondrial Inner Membrane]
5. Cytidine triphosphate + PA(18:2(9Z,12Z)/22:6(4Z,7Z,10Z,13Z,16Z,19Z)) => CDP-DG(18:2(9Z,12Z)/22:6(4Z,7Z,10Z,13Z,16Z,19Z)) + Pyrophosphate; catalysed by Phosphatidate cytidylyltransferase 2 (CDS2); EC 2.7.7.41
6. CDP-DG(18:2(9Z,12Z)/22:6(4Z,7Z,10Z,13Z,16Z,19Z)) + Glycerol 3-phosphate => Cytidine monophosphate + PGP(18:2(9Z,12Z)/22:6(4Z,7Z,10Z,13Z,16Z,19Z)); catalysed by CDP-diacylglycerol--glycerol-3-phosphate 3-phosphatidyltransferase, mitochondrial (PGS1); EC 2.7.8.5
7. Water + PGP(18:2(9Z,12Z)/22:6(4Z,7Z,10Z,13Z,16Z,19Z)) => PG(18:2(9Z,12Z)/22:6(4Z,7Z,10Z,13Z,16Z,19Z)) + Phosphate; catalysed by Protein tyrosine phosphatase, mitochondrial 1 (PTPMT1)
8. PG(18:2(9Z,12Z)/22:6(4Z,7Z,10Z,13Z,16Z,19Z)) + CDP-DG(20:4(5Z,8Z,11Z,14Z)/22:6(4Z,7Z,10Z,13Z,16Z,19Z)) => Cytidine monophosphate + CL(18:2(9Z,12Z)/22:6(4Z,7Z,10Z,13Z,16Z,19Z)/20:4(5Z,8Z,11Z,14Z)/22:6(4Z,7Z,10Z,13Z,16Z,19Z)); catalysed by CRLS1 protein (CRLS1)

Linked pathways:
Glycolysis via Dihydroxyacetone phosphate

Proteins:
Glycerol-3-phosphate dehydrogenase [NAD(+)], cytoplasmic (GPD1, Q5EA88); Phosphatidate cytidylyltransferase 2 (CDS2, A0JNC1); Dihydroxyacetone phosphate acyltransferase (GNPAT, A4IF87); CDP-diacylglycerol--glycerol-3-phosphate 3-phosphatidyltransferase, mitochondrial (PGS1, Q2KJ28); CRLS1 protein (CRLS1, A5PJS7); Protein tyrosine phosphatase, mitochondrial 1 (PTPMT1, Q2NKZ7); 1-acyl-sn-glycerol-3-phosphate acyltransferase delta (AGPAT4, Q5E9R2)

Metabolites:
CDP-DG(18:2(9Z,12Z)/22:6(4Z,7Z,10Z,13Z,16Z,19Z)); CDP-DG(20:4(5Z,8Z,11Z,14Z)/22:6(4Z,7Z,10Z,13Z,16Z,19Z)); CL(18:2(9Z,12Z)/22:6(4Z,7Z,10Z,13Z,16Z,19Z)/20:4(5Z,8Z,11Z,14Z)/22:6(4Z,7Z,10Z,13Z,16Z,19Z)); Coenzyme A; Cytidine monophosphate; Cytidine triphosphate; Dihydroxyacetone phosphate; Docosahexaenoyl-CoA; Glycerol 3-phosphate; Hydrogen Ion; LPA(18:2(9Z,12Z)/0:0); Linoleoyl-CoA; NAD; NADH; PA(18:2(9Z,12Z)/22:6(4Z,7Z,10Z,13Z,16Z,19Z)); PG(18:2(9Z,12Z)/22:6(4Z,7Z,10Z,13Z,16Z,19Z)); PGP(18:2(9Z,12Z)/22:6(4Z,7Z,10Z,13Z,16Z,19Z)); Phosphate; Pyrophosphate; Water

Description:
Cardiolipin (CL) is an important component of the inner mitochondrial membrane where it constitutes about 20% of the total lipid composition. It is essential for the optimal function of numerous enzymes that are involved in mitochondrial energy metabolism. (Wikipedia) Cardiolipin biosynthesis occurs mainly in the mitochondria, but there also exists an alternative synthesis route for CDP-diacylglycerol that takes place in the endoplasmic reticulum. This second route may supplement this pathway. All membrane-localized enzymes are coloured dark green in the image. First, dihydroxyacetone phosphate (or glycerone phosphate) from glycolysis is used by the cytosolic enzyme glycerol-3-phosphate dehydrogenase [NAD(+)] to synthesize sn-glycerol 3-phosphate. Second, the mitochondrial outer membrane enzyme glycerol-3-phosphate acyltransferase esterifies an acyl-group to the sn-1 position of sn-glycerol 3-phosphate to form 1-acyl-sn-glycerol 3-phosphate (lysophosphatidic acid or LPA). Third, the enzyme 1-acyl-sn-glycerol-3-phosphate acyltransferase converts LPA into phosphatidic acid (PA or 1,2-diacyl-sn-glycerol 3-phosphate) by esterifying an acyl-group to the sn-2 position of the glycerol backbone. PA is then transferred to the inner mitochondrial membrane to continue cardiolipin synthesis. Fourth, magnesium-dependent phosphatidate cytidylyltransferase catalyzes the conversion of PA into CDP-diacylglycerol. Fifth, CDP-diacylglycerol--glycerol-3-phosphate 3-phosphatidyltransferase synthesizes phosphatidylglycerophosphate (PGP). Sixth, phosphatidylglycerophosphatase and protein-tyrosine phosphatase dephosphorylates PGP to form phosphatidylglycerol (PG). Last, cardiolipin synthase catalyzes the synthesis of cardiolipin by transferring a phosphatidyl group from a second CDP-diacylglycerol to PG. It requires a divalent metal cation cofactor.

References:
PMID 22409430, PMID 16305752, PMID 19393038